One subsystem of NT5008 (franciscozorrilla/melanie_screen_GEMs), a genome-scale metabolic model of an organism or community that the file does not name: 8 reactions and 7 genes.
The model file names no subsystems; reactions are grouped by the subsystem or pathway that their identifiers have in BiGG, VMH, KEGG or MetaCyc, so a group may be only a fragment of its pathway.

- 2-Dehydro-3-deoxy-D-gluconate 6-phosphate => Glyceraldehyde 3-phosphate + Pyruvate in the cytosol. 2-dehydro-3-deoxy-phosphogluconate aldolase (EC 4.1.2.55), encoded by NZ_AAXG02000053_1_69.
- Alpha-D-Ribose 5-phosphate + D-Xylulose 5-phosphate <=> Glyceraldehyde 3-phosphate + Sedoheptulose 7-phosphate in the cytosol. Transketolase (EC 2.2.1.1), encoded by NZ_AAXG02000057_1_5 or (NZ_AAXG02000057_1_4 and NZ_AAXG02000057_1_5).
- D-Erythrose 4-phosphate + D-Xylulose 5-phosphate <=> D-Fructose 6-phosphate + Glyceraldehyde 3-phosphate in the cytosol. Transketolase (EC 2.2.1.1), encoded by NZ_AAXG02000057_1_5 or (NZ_AAXG02000057_1_4 and NZ_AAXG02000057_1_5).
- ATP + Sedoheptulose 7-phosphate => ADP + H+ + Sedoheptulose 1,7-bisphosphate in the cytosol. Phosphofructokinase (s7p) (EC 2.7.1.11), encoded by NZ_AAXG02000012_1_107.
- Sedoheptulose 1,7-bisphosphate <=> Dihydroxyacetone phosphate + D-Erythrose 4-phosphate in the cytosol. Sedoheptulose 1,7-bisphosphate D-glyceraldehyde-3-phosphate-lyase (EC 4.1.2.13), no gene assigned.
- D-Glucose 6-phosphate <=> Beta D glucose 6 phosphate in the cytosol. Glucose 6 phosphate isomerase (EC 5.3.1.9), encoded by NZ_AAXG02000057_1_16.
- Alpha-D-Ribose 5-phosphate <=> D-Ribulose 5-phosphate in the cytosol. Ribose-5-phosphate isomerase (EC 5.3.1.6), encoded by NZ_AAXG02000019_1_41.
- D-Ribulose 5-phosphate <=> D-Xylulose 5-phosphate in the cytosol. Ribulose 5-phosphate 3-epimerase (EC 5.1.3.1), encoded by NZ_AAXG02000001_1_126.

Genes: NZ_AAXG02000053_1_69, NZ_AAXG02000057_1_16, NZ_AAXG02000012_1_107, NZ_AAXG02000001_1_126, NZ_AAXG02000019_1_41, NZ_AAXG02000057_1_5, NZ_AAXG02000057_1_4

Subsystem: Pentose phosphate pathway